One subsystem of SRR9220399.asm1 (Gibbons-Lab/2021_microbiome_course_data), a genome-scale metabolic model of an organism or community that the file does not name: 13 reactions and 14 genes.
The model file names no subsystems; reactions are grouped by the subsystem or pathway that their identifiers have in BiGG, VMH, KEGG or MetaCyc, so a group may be only a fragment of its pathway.

- ATP + Alpha-D-Ribose 5-phosphate ⇌ AMP + H+ + 5-Phospho-alpha-D-ribose 1-diphosphate in the cytosol. Phosphoribosylpyrophosphate synthetase (EC 2.7.6.1), encoded by k141_214_12 or k141_34_15.
- ATP + 5-Phospho-alpha-D-ribose 1-diphosphate → Diphosphate + 1-(5-Phosphoribosyl)-ATP in the cytosol. ATP phosphoribosyltransferase (EC 2.4.2.17), encoded by k141_170_12.
- H2O + 1-(5-Phosphoribosyl)-ATP → H+ + Diphosphate + 1-(5-Phosphoribosyl)-AMP in the cytosol. Phosphoribosyl-ATP pyrophosphatase (EC 3.6.1.31), encoded by k141_170_11 or k141_170_5 or k141_240_71.
- H2O + 1-(5-Phosphoribosyl)-AMP → 1-(5-Phosphoribosyl)-5-[(5-phosphoribosylamino)methylideneamino]imidazole-4-carboxamide in the cytosol. Phosphoribosyl-AMP cyclohydrolase (EC 3.5.4.19), encoded by k141_170_11 or k141_170_5.
- 1-(5-Phosphoribosyl)-5-[(5-phosphoribosylamino)methylideneamino]imidazole-4-carboxamide ⇌ 5-[(5-phospho-1-deoxyribulos-1-ylamino)methylideneamino]-1-(5-phosphoribosyl)imidazole-4-carboxamide in the cytosol. 1-(5-phosphoribosyl)-5-[(5-phosphoribosylamino)methylideneamino)imidazole-4-carboxamide isomerase (EC 5.3.1.16), encoded by k141_170_7.
- L-Glutamine + 5-[(5-phospho-1-deoxyribulos-1-ylamino)methylideneamino]-1-(5-phosphoribosyl)imidazole-4-carboxamide → 5-Amino-1-(5-Phospho-D-ribosyl)imidazole-4-carboxamide + D-erythro-1-(Imidazol-4-yl)glycerol 3-phosphate + L-Glutamate + H+ in the cytosol. Imidazole-glycerol-3-phosphate synthase (EC 2.4.2.-, 4.1.3.-), encoded by k141_170_6 or k141_170_8 or (k141_170_6 and k141_170_8).
- D-erythro-1-(Imidazol-4-yl)glycerol 3-phosphate → H2O + 3-(Imidazol-4-yl)-2-oxopropyl phosphate in the cytosol. Imidazoleglycerol-phosphate dehydratase (EC 4.2.1.19), encoded by k141_170_9.
- L-Glutamate + 3-(Imidazol-4-yl)-2-oxopropyl phosphate → 2-Oxoglutarate + L-Histidinol phosphate in the cytosol. Histidinol-phosphate transaminase (EC 2.6.1.9), encoded by k141_170_10 or k141_186_14 or k141_51_20.
- H2O + L-Histidinol phosphate → L-Histidinol + Phosphate in the cytosol. Histidinol-phosphatase (EC 3.1.3.15), encoded by k141_170_9 or k141_248_17.
- H2O + L-Histidinol + 2 NAD+ → 3 H+ + L-Histidine + 2 NADH in the cytosol. Histidinol dehydrogenase, cytosol (EC 1.1.1.23), encoded by k141_170_11.
- H2O + L-Histidinol + 2 NAD+ → 3 H+ + L-Histidine + 2 NADH in the cytosol. Histidinol dehydrogenase (EC 1.1.1.23), encoded by k141_170_11.
- L-Histidinol + NAD+ ⇌ H+ + L-histidinal + NADH in the cytosol. Histidinol dehydrogenase step (Histidinal forming), encoded by k141_170_11.
- H2O + L-histidinal + NAD+ → 2 H+ + L-Histidine + NADH in the cytosol. Histidinol dehydrogenase (histidine forming), encoded by k141_170_11.

Genes: k141_170_12, k141_170_11, k141_170_9, k141_248_17, k141_170_10, k141_186_14, k141_51_20, k141_170_6, k141_170_8, k141_170_5, k141_240_71, k141_170_7, k141_214_12, k141_34_15

Subsystem: Histidine metabolism